Vitamin B6 metabolism - Pseudomonas sp. NC02
KEGG pathway psnc00750
Organism: Pseudomonas sp. NC02 (Prokaryotes > Bacteria > other Gammaproteobacteria > Pseudomonas)
Projected from a reference pathway through KEGG orthologs, so not all of it need apply to this organism.
Only part of this genome's gene assignments is listed here.
Class: Metabolism > Metabolism of cofactors and vitamins

## Pyridoxal phosphate biosynthesis, erythrose-4P => pyridoxal-P (module M00124, complete in this genome)
Step 1: D-Erythrose 4-phosphate <=> 4-Phospho-D-erythronate. D-Erythrose 4-phosphate + NAD+ + H2O <=> 4-Phospho-D-erythronate + NADH + H+ (R01825, EC 1.2.1.72). Catalysed by D-erythrose 4-phosphate dehydrogenase: epd (C0058_30270).
Step 2: 4-Phospho-D-erythronate <=> 2-Oxo-3-hydroxy-4-phosphobutanoate. 4-Phospho-D-erythronate + NAD+ <=> 2-Oxo-3-hydroxy-4-phosphobutanoate + NADH + H+ (R04210, EC 1.1.1.290). Catalysed by erythronate-4-phosphate dehydrogenase: C0058_08700.
Step 3: 2-Oxo-3-hydroxy-4-phosphobutanoate <=> O-Phospho-4-hydroxy-L-threonine. O-Phospho-4-hydroxy-L-threonine + 2-Oxoglutarate <=> 2-Oxo-3-hydroxy-4-phosphobutanoate + L-Glutamate (R05085, EC 2.6.1.52). Catalysed by phosphoserine aminotransferase: C0058_09185.
Step 4: O-Phospho-4-hydroxy-L-threonine => 2-Amino-3-oxo-4-phosphonooxybutyrate. O-Phospho-4-hydroxy-L-threonine + NAD+ <=> 2-Amino-3-oxo-4-phosphonooxybutyrate + NADH + H+ (R05681, EC 1.1.1.262). Catalysed by 4-hydroxythreonine-4-phosphate dehydrogenase: pdxA (C0058_29485).
Step 5: 2-Amino-3-oxo-4-phosphonooxybutyrate => 3-Amino-2-oxopropyl phosphate. 2-Amino-3-oxo-4-phosphonooxybutyrate <=> 3-Amino-2-oxopropyl phosphate + CO2 (R07406, EC 1.1.1.262). Catalysed by 4-hydroxythreonine-4-phosphate dehydrogenase: pdxA.
Step 6: 3-Amino-2-oxopropyl phosphate => Pyridoxine phosphate. 3-Amino-2-oxopropyl phosphate + 1-Deoxy-D-xylulose 5-phosphate <=> Pyridoxine phosphate + Orthophosphate + 2 H2O (R05838, EC 2.6.99.2). Catalysed by pyridoxine 5-phosphate synthase: C0058_05160.
Step 7: Pyridoxine phosphate => Pyridoxal phosphate. Pyridoxine phosphate + Oxygen <=> Hydrogen peroxide + Pyridoxal phosphate (R00278, EC 1.4.3.5). Catalysed by pyridoxamine 5'-phosphate oxidase: pdxH (C0058_06580).

## Further reactions
* O-Phospho-4-hydroxy-L-threonine => 4-Hydroxy-L-threonine. O-Phospho-4-hydroxy-L-threonine + H2O <=> 4-Hydroxy-L-threonine + Orthophosphate (R05086, EC 4.2.3.1). Catalysed by threonine synthase: C0058_05825.
* Pyridoxine <=> Pyridoxal. Pyridoxine + NADP+ <=> Pyridoxal + NADPH + H+ (R01708, EC 1.1.1.65). Catalysed by pyridoxine 4-dehydrogenase: C0058_10305.
* Pyridoxal => Pyridoxal phosphate. ATP + Pyridoxal <=> ADP + Pyridoxal phosphate (R00174, EC 2.7.1.35). Catalysed by pyridoxine kinase: C0058_32215.
* Pyridoxine <=> Pyridoxal. Pyridoxine + Oxygen <=> Pyridoxal + Hydrogen peroxide (R01711, EC 1.4.3.5). Catalysed by pyridoxamine 5'-phosphate oxidase: pdxH.
* Pyridoxine => Pyridoxine phosphate. ATP + Pyridoxine <=> ADP + Pyridoxine phosphate (R01909, EC 2.7.1.35). Catalysed by pyridoxine kinase: C0058_32215.
* Pyridoxamine phosphate => Pyridoxal phosphate. Pyridoxamine phosphate + H2O + Oxygen <=> Pyridoxal phosphate + Ammonia + Hydrogen peroxide (R00277, EC 1.4.3.5). Catalysed by pyridoxamine 5'-phosphate oxidase: pdxH.
* Pyridoxamine <=> Pyridoxal. Pyridoxamine + H2O + Oxygen <=> Pyridoxal + Ammonia + Hydrogen peroxide (R01710, EC 1.4.3.5). Catalysed by pyridoxamine 5'-phosphate oxidase: pdxH.
* Pyridoxamine => Pyridoxamine phosphate. ATP + Pyridoxamine <=> ADP + Pyridoxamine phosphate (R02493, EC 2.7.1.35). Catalysed by pyridoxine kinase: C0058_32215.

## Modules complete in this genome
* Pyridoxal phosphate biosynthesis, erythrose-4P => pyridoxal-P (M00124)
